output_orthofinder_from_CFT073 (PaulineGHG/aucomana): heterolactic fermentation
Organism: an organism or community that the file does not name
12 reactions and 19 genes.

reaction | equation | compartment | EC | gene rule | PMID
2PGADEHYDRAT-RXN: Enolase | 2-phospho-D-glycerate <=> H2O + phosphoenolpyruvate | cytosol | - | EC042_2978 | -
PEPDEPHOS-RXN: Pyruvate kinase I | H+ + phosphoenolpyruvate + ADP => pyruvate + ATP | cytosol | - | (EC042_1843) or (EC042_2021) | -
DLACTDEHYDROGNAD-RXN: D-lactate dehydrogenase | (R)-lactate + NAD+ <=> pyruvate + NADH + H+ | cytosol | - | (EC042_1527) or (EC042_2366) | -
ALCOHOL-DEHYDROG-RXN: Alcohol dehydrogenase, propanol-preferring | ethanol + NAD+ <=> acetaldehyde + NADH + H+ | cytosol | - | (EC042_0393) or (EC042_3900) or (EC042_1611) | -
GAPOXNPHOSPHN-RXN: Glyceraldehyde 3-phosphate dehydrogenase A | D-glyceraldehyde 3-phosphate + phosphate + NAD+ <=> H+ + 3-phospho-D-glyceroyl phosphate + NADH | cytosol | - | (EC042_1547) or (EC042_1945) | -
PHOSGLYPHOS-RXN: Phosphoglycerate kinase | 3-phospho-D-glycerate + ATP <=> 3-phospho-D-glyceroyl phosphate + ADP | cytosol | - | EC042_3135 | -
GLUCOKIN-RXN: Glucokinase | D-glucopyranose + ATP => D-glucopyranose 6-phosphate + ADP + H+ | cytosol | - | EC042_2607 | -
GLU6PDEHYDROG-RXN: Glucose-6-phosphate 1-dehydrogenase | D-glucopyranose 6-phosphate + NADP+ => 6-phospho D-glucono-1,5-lactone + NADPH + H+ | cytosol | - | EC042_2019 | -
PGLUCISOM-RXN: Glucose-6-phosphate isomerase | D-glucopyranose 6-phosphate <=> β-D-fructofuranose 6-phosphate | cytosol | - | EC042_4395 | -
PHOSACETYLTRANS-RXN: Phosphate acetyltransferase | phosphate + acetyl-CoA <=> acetyl phosphate + coenzyme A | cytosol | - | EC042_2538 | -
RIBULP3EPIM-RXN: Ribulose-phosphate 3-epimerase | D-ribulose 5-phosphate <=> D-xylulose 5-phosphate | cytosol | - | EC042_3647 | -
RXN-15513: Probable phosphoglycerate mutase 2 | 2-phospho-D-glycerate <=> 3-phospho-D-glycerate | cytosol | - | (EC042_3922) or (EC042_4892) or (EC042_0775) | -